Pathway: Purine metabolism - Chlamydia abortus S26/3
KEGG pathway cab00230
Organism: Chlamydia abortus S26/3 (Prokaryotes > Bacteria > Chlamydiota > Chlamydia)
The steps and any description are KEGG's general ones. This genome's genes are matched to them by orthology.
Class: Metabolism > Nucleotide metabolism

[Deoxyribonucleotide biosynthesis, ADP/GDP/CDP/UDP => dATP/dGTP/dCTP/dUTP (module M00053, complete in this genome)]
Step 1: ADP => dADP. dADP + Thioredoxin disulfide + H2O <=> Thioredoxin + ADP (R02017, EC 1.17.4.1). Catalysed by ribonucleoside-diphosphate reductase alpha chain: CAB745; ribonucleoside-diphosphate reductase beta chain: CAB744.
Step 2: dADP <=> dATP. ATP + dADP <=> ADP + dATP (R01137, EC 2.7.4.6). Catalysed by nucleoside-diphosphate kinase: ndk (CAB120).
Step 3: New starting compound: GDP => dGDP. dGDP + Thioredoxin disulfide + H2O <=> GDP + Thioredoxin (R02019, EC 1.17.4.1). Catalysed by ribonucleoside-diphosphate reductase alpha chain: CAB745; ribonucleoside-diphosphate reductase beta chain: CAB744.
Step 4: dGDP <=> dGTP. ATP + dGDP <=> ADP + dGTP (R01857, EC 2.7.4.6). Catalysed by nucleoside-diphosphate kinase: ndk.
Step 5: New starting compound: CDP => dCDP. dCDP + Thioredoxin disulfide + H2O <=> Thioredoxin + CDP (R02024, EC 1.17.4.1). Catalysed by ribonucleoside-diphosphate reductase alpha chain: CAB745; ribonucleoside-diphosphate reductase beta chain: CAB744.
Step 6: dCDP => dCTP. ATP + dCDP <=> ADP + dCTP (R02326, EC 2.7.4.6). Catalysed by nucleoside-diphosphate kinase: ndk.
Step 7: New starting compound: UDP => dUDP. dUDP + Thioredoxin disulfide + H2O <=> Thioredoxin + UDP (R02018, EC 1.17.4.1). Catalysed by ribonucleoside-diphosphate reductase alpha chain: CAB745; ribonucleoside-diphosphate reductase beta chain: CAB744.
Step 8: dUDP => dUTP. ATP + dUDP <=> ADP + dUTP (R02331, EC 2.7.4.6). Catalysed by nucleoside-diphosphate kinase: ndk.

[Adenine ribonucleotide degradation, AMP => Urate (module M00958, partly present)]
Step 1: AMP => IMP. Reaction R00181. No gene is listed for this step.
Step 2: IMP => Inosine. IMP + H2O <=> Inosine + Orthophosphate (R01126, EC 3.1.3.5). Catalysed by 5'/3'-nucleotidase: CAB506.
Step 3: From the substrate of step 1: AMP => Adenosine. AMP + H2O <=> Adenosine + Orthophosphate (R00183, EC 3.1.3.5). Catalysed by 5'/3'-nucleotidase: CAB506.
Step 4: Adenosine => Inosine. Adenosine + H2O <=> Inosine + Ammonia (R01560, EC 3.5.4.4). Catalysed by purine-nucleoside/S-methyl-5'-thioadenosine phosphorylase / adenosine deaminase: CAB408.
Step 5: Inosine <=> Hypoxanthine. Inosine + Orthophosphate <=> Hypoxanthine + alpha-D-Ribose 1-phosphate (R01863, EC 2.4.2.1). Catalysed by purine-nucleoside/S-methyl-5'-thioadenosine phosphorylase / adenosine deaminase: CAB408.
Step 6: Hypoxanthine => Xanthine. Reaction R01768 or R01769. No gene is listed for this step.
Step 7: Xanthine => Urate. Reaction R02103 or R02107. No gene is listed for this step.

[Adenine ribonucleotide biosynthesis, IMP => ADP,ATP (module M00049, partly present)]
Step 1: IMP => N6-(1,2-Dicarboxyethyl)-AMP. Reaction R01135. No gene is listed for this step.
Step 2: N6-(1,2-Dicarboxyethyl)-AMP => AMP. Reaction R01083. No gene is listed for this step.
Step 3: AMP <=> ADP. ATP + AMP <=> 2 ADP (R00127, EC 2.7.4.3). Catalysed by adenylate kinase: adk (CAB521), CAB717.
Step 4: ADP <=> ATP. ATP + NDP <=> ADP + Nucleoside triphosphate (R00331, EC 2.7.4.6). Catalysed by nucleoside-diphosphate kinase: ndk.

[Guanine ribonucleotide biosynthesis, IMP => GDP,GTP (module M00050, partly present)]
Step 1: IMP => Xanthosine 5'-phosphate. Reaction R01130. No gene is listed for this step.
Step 2: Xanthosine 5'-phosphate => GMP. Reaction R01230 or R01231. No gene is listed for this step.
Step 3: GMP <=> GDP. ATP + GMP <=> ADP + GDP (R00332, EC 2.7.4.8). Catalysed by guanylate kinase: CAB624.
Step 4: GDP <=> GTP. ATP + GDP <=> ADP + GTP (R00330, EC 2.7.4.6). Catalysed by nucleoside-diphosphate kinase: ndk.

[Guanine ribonucleotide degradation, GMP => Urate (module M00959, partly present)]
Step 1: GMP => Guanosine. GMP + H2O <=> Guanosine + Orthophosphate (R01227, EC 3.1.3.5). Catalysed by 5'/3'-nucleotidase: CAB506.
Step 2: Guanosine <=> Guanine. Guanosine + Orthophosphate <=> Guanine + alpha-D-Ribose 1-phosphate (R02147, EC 2.4.2.1). Catalysed by purine-nucleoside/S-methyl-5'-thioadenosine phosphorylase / adenosine deaminase: CAB408.
Step 3: Guanine => Xanthine. Reaction R01676. No gene is listed for this step.
Step 4: Xanthine => Urate. Reaction R02103 or R02107. No gene is listed for this step.

[Further reactions]
AMP => Adenine. AMP + H2O <=> Adenine + D-Ribose 5-phosphate (R00182, EC 3.2.2.4). Catalysed by AMP nucleosidase: CAB840.
dAMP <=> dADP. ATP + dAMP <=> ADP + dADP (R01547, EC 2.7.4.3). Catalysed by adenylate kinase: adk, CAB717.
dAMP <=> Deoxyadenosine. dAMP + H2O <=> Deoxyadenosine + Orthophosphate (R02088, EC 3.1.3.5). Catalysed by 5'/3'-nucleotidase: CAB506.
Adenosine <=> Adenine. Adenosine + Orthophosphate <=> Adenine + alpha-D-Ribose 1-phosphate (R01561, EC 2.4.2.1). Catalysed by purine-nucleoside/S-methyl-5'-thioadenosine phosphorylase / adenosine deaminase: CAB408.
Xanthosine 5'-phosphate => Xanthosine. Xanthosine 5'-phosphate + H2O <=> Xanthosine + Orthophosphate (R02719, EC 3.1.3.5). Catalysed by 5'/3'-nucleotidase: CAB506.
dGTP => dGMP. dGTP + H2O <=> dGMP + Diphosphate (R01855, EC 3.6.1.-). Catalysed by XTP/dITP diphosphohydrolase: CAB952.
dGMP <=> Deoxyguanosine. dGMP + H2O <=> Deoxyguanosine + Orthophosphate (R01968, EC 3.1.3.5). Catalysed by 5'/3'-nucleotidase: CAB506.
dGMP <=> dGDP. ATP + dGMP <=> ADP + dGDP (R02090, EC 2.7.4.8). Catalysed by guanylate kinase: CAB624.
dZMP => dZDP. dZMP + ATP <=> dZDP + ADP (R12852, EC 2.7.4.8). Catalysed by guanylate kinase: CAB624.
dZDP => dZTP. dZDP + ATP <=> dZTP + ADP (R12853, EC 2.7.4.6). Catalysed by nucleoside-diphosphate kinase: ndk.
IDP <=> ITP. ATP + IDP <=> ADP + ITP (R00722, EC 2.7.4.6). Catalysed by nucleoside-diphosphate kinase: ndk.
ITP => IMP. ITP + H2O <=> IMP + Diphosphate (R00720, EC 3.6.1.66). Catalysed by XTP/dITP diphosphohydrolase: CAB952.
XTP => Xanthosine 5'-phosphate. XTP + H2O <=> Xanthosine 5'-phosphate + Diphosphate (R02720, EC 3.6.1.66). Catalysed by XTP/dITP diphosphohydrolase: CAB952.
dIDP <=> dITP. ATP + dIDP <=> ADP + dITP (R03530, EC 2.7.4.6). Catalysed by nucleoside-diphosphate kinase: ndk.
dITP => 2'-Deoxyinosine 5'-phosphate. dITP + H2O <=> 2'-Deoxyinosine 5'-phosphate + Diphosphate (R03531, EC 3.6.1.66). Catalysed by XTP/dITP diphosphohydrolase: CAB952.
3'-AMP => Adenosine. 3'-AMP + H2O <=> Adenosine + Orthophosphate (R01562, EC 3.1.3.6). Catalysed by 5'/3'-nucleotidase: CAB506.
Guanosine 3'-phosphate => Guanosine. Guanosine 3'-phosphate + H2O <=> Guanosine + Orthophosphate (R02148, EC 3.1.3.6). Catalysed by 5'/3'-nucleotidase: CAB506.

[Modules complete in this genome]
Deoxyribonucleotide biosynthesis, ADP/GDP/CDP/UDP => dATP/dGTP/dCTP/dUTP (M00053)
